One subsystem of Lactobacillus plantarum 19L3 (Tjmoutinho/Lactobacillus), a genome-scale metabolic model of Lactiplantibacillus plantarum 19L3: 7 reactions and 4 genes.
The model file names no subsystems; reactions are grouped by the subsystem or pathway that their identifiers have in BiGG, VMH, KEGG or MetaCyc, so a group may be only a fragment of its pathway.

reaction | equation | compartment | EC | gene rule | PMID
N6-Acetyl-LL-2,6-diaminoheptanedioate amidohydrolase | H2O + N-acetyl-LL-2,6-diaminopimelate <-> Acetate + LL-2,6-Diaminopimelate | cytosol | 3.5.1.47 | 1399793_._4_._peg_._1461 | -
LL-2,6-Diaminoheptanedioate 2-epimerase | LL-2,6-Diaminopimelate <-> meso-2,6-Diaminopimelate | cytosol | 5.1.1.7 | 1399793_._4_._peg_._2757 | -
meso-2,6-diaminoheptanedioate carboxy-lyase (L-lysine-forming) | H+ + meso-2,6-Diaminopimelate <-> CO2 + L-Lysine | cytosol | 4.1.1.20 | 1399793_._4_._peg_._2808 | -
UDP-N-acetylmuramoyl-L-alanyl-D-glutamate:(L)-meso-2,6-diaminoheptanedioate gamma-ligase (ADP-forming) | ATP + meso-2,6-Diaminopimelate + UDP-N-acetylmuramoyl-L-alanyl-D-glutamate -> ADP + Phosphate + H+ + UDP-N-acetylmuramoyl-L-alanyl-D-gamma-glutamyl-meso-2-6-diaminopimelate | cytosol | 6.3.2.13 | - | -
UDP-N-acetylmuramoyl-L-alanyl-D-glutamyl-meso-2,6-diaminoheptanedioate:D-alanyl-D-alanine ligase(ADP-forming) | ATP + Ala-Ala + UDP-N-acetylmuramoyl-L-alanyl-D-gamma-glutamyl-meso-2-6-diaminopimelate -> ADP + Phosphate + H+ + UDP-N-acetylmuramoyl-L-alanyl-D-glutamyl-6-carboxy-L-lysyl-D-alanyl- D-alanine | cytosol | 6.3.2.10, 6.3.2.15 | - | -
rxn03012 | L-2-Amino-6-oxopimelate -> H2O + H+ + tetrahydrodipicolinate | cytosol | 3.5.99.- | - | -
Acetyl-CoA:L-2,3,4,5-tetrahydrodipicolinate N2-acetyltransferase | H2O + Acetyl-CoA + tetrahydrodipicolinate <-> CoA + L-2-Acetamido-6-oxopimelate | cytosol | 2.3.1.89 | 1399793_._4_._peg_._1460 | -

Subsystem: Lysine biosynthesis